Saccharomyces cerevisiae-M-839.6428285154486 (SandraCastilloPriego/CarveFungi): Transport
Organism: Saccharomyces cerevisiae
220 reactions and 8 genes.
The model file names no subsystems; reactions are grouped by the subsystem or pathway that their identifiers have in BiGG, VMH, KEGG or MetaCyc, so a group may be only a fragment of its pathway.

- ubiquinone-6 [mitochondrion] + NADH(2-) [cytosol] + H+ [cytosol] -> NAD(1-) [cytosol] + ubiquinol-6 [mitochondrion]. NADH:ubiquinone oxidoreductase (1.6.5.2|1.6.5.9|1.6.5.11 ), encoded by NP_013586.1 or NP_010198.1 or NP_013865.1 or NP_009608.1 or NP_009930.1 or NP_010315.1.
- NAD(1-) [cytosol] + ATP(4-) [cytosol] <-> NAD(1-) [mitochondrion] + AMP(2-) [mitochondrion] + diphosphate(3-) [mitochondrion]. NAD(1-) transport, no gene assigned.
- NADP(3-) [cytosol] + ATP(4-) [cytosol] <-> NADP(3-) [mitochondrion] + AMP(2-) [mitochondrion] + diphosphate(3-) [mitochondrion]. NADP(3-) transport, no gene assigned.
- NADP(3-) [cytosol] <-> NADP(3-) [mitochondrion]. NAD(1-) transport, no gene assigned.
- NAD(1-) [cytosol] <-> NAD(1-) [mitochondrion]. NAD(1-) transport, no gene assigned.
- NAD(1-) [cytosol] <-> NAD(1-) [nucleus]. NAD(1-) transport, no gene assigned.
- ATP(4-) [cytosol] + H2O [cytosol] -> ADP(3-) [cytosol] + H+ [extracellular] + phosphate [cytosol]. ATP maintenance (3.6.1.5|3.6.3.6) (EC 3.6.3.17), encoded by NP_015289.1 or NP_011507.1.
- ADP(3-) [cytosol] <-> ADP(3-) [endoplasmic reticulum]. ADP(3-) transport, no gene assigned.
- ADP(3-) [cytosol] <-> ADP(3-) [nucleus]. ADP(3-) transport, no gene assigned.
- ash 1 g [extracellular] -> ash 1 g [cytosol]. ash 1 g export, no gene assigned.
- hydrogencarbonate [nucleus] <-> hydrogencarbonate [cytosol]. hydrogencarbonate transport, no gene assigned.
- glycerone phosphate [cytosol] <-> glycerone phosphate [peroxisome]. glycerone phosphate(2-) transport, no gene assigned.
- decanoate [cytosol] <-> decanoate [extracellular]. decanoate export, no gene assigned.
- dodecanoate [cytosol] <-> dodecanoate [extracellular]. dodecanoate export, no gene assigned.
- tetradecanoate [cytosol] <-> tetradecanoate [extracellular]. tetradecanoate export, no gene assigned.
- (9Z,12Z,15Z)-alpha-linolenate [cytosol] <-> (9Z,12Z,15Z)-alpha-linolenate [extracellular]. (9Z.12Z.15Z)-alpha-linolenoyl-CoA export, no gene assigned.
- stearoyl-CoA(4-) [cytosol] <-> stearoyl-CoA(4-) [endoplasmic reticulum]. stearoyl-CoA(4-) transport, no gene assigned.
- malonyl-CoA(5-) [cytosol] <-> malonyl-CoA(5-) [endoplasmic reticulum]. malonyl-CoA transport, no gene assigned.
- 9xi-episterol [lipid particle] <-> 9xi-episterol [cytosol]. 9xi-episterol transport, no gene assigned.
- 9xi-episterol [cytosol] <-> 9xi-episterol [endoplasmic reticulum]. 9xi-episteroll transport, no gene assigned.
- ergosterol [lipid particle] <-> ergosterol [cytosol]. ergosterol transport, no gene assigned.
- lanosterol [lipid particle] <-> lanosterol [cytosol]. Lanosterol transport, no gene assigned.
- lanosterol [cytosol] <-> lanosterol [endoplasmic reticulum]. lanosterol transport, no gene assigned.
- fecosterol [lipid particle] <-> fecosterol [cytosol]. fecosterol transport, no gene assigned.
- fecosterol [cytosol] <-> fecosterol [endoplasmic reticulum]. fecosterol transport, no gene assigned.
- zymosterol ester [lipid particle] <-> zymosterol ester [cytosol]. zymosterol ester transport, no gene assigned.
- zymosterol ester [cytosol] <-> zymosterol ester [endoplasmic reticulum]. zymosterol ester transport, no gene assigned.
- ergosteryl ester [lipid particle] <-> ergosterol ester [cytosol]. ergosterol ester transport, no gene assigned.
- ergosterol ester [cytosol] <-> ergosteryl ester [endoplasmic reticulum]. ergosterol ester transport, no gene assigned.
- episterol ester [lipid particle] <-> episterol ester [cytosol]. episterol ester transport, no gene assigned.
- episterol ester [cytosol] <-> episterol ester [endoplasmic reticulum]. episterol ester transport, no gene assigned.
- fecosterol ester [lipid particle] <-> fecosterol ester [cytosol]. fecosterol ester transport, no gene assigned.
- fecosterol ester [cytosol] <-> fecosterol ester [endoplasmic reticulum]. fecosterol ester transport, no gene assigned.
- lanosteryl ester [lipid particle] <-> lanosterol ester [cytosol]. lanosterol ester transport, no gene assigned.
- lanosterol ester [cytosol] <-> lanosteryl ester [endoplasmic reticulum]. lanosterol ester transport, no gene assigned.
- siroheme(8-) [cytosol] <-> siroheme(8-) [extracellular]. siroheme export, no gene assigned.
- ferricytochrome c [cytosol] <-> ferricytochrome c [mitochondrion]. ferricytochrome c transport, no gene assigned.
- ferrocytochrome c [cytosol] <-> ferrocytochrome c [mitochondrion]. ferrocytochrome c transport, no gene assigned.
- octanoate [cytosol] <-> octanoate [extracellular]. octanoate export, no gene assigned.
- D-mannose inositol phosphate 2 [cytosol] <-> D-mannose inositol phosphate 2 [endoplasmic reticulum]. D-Mannose Inositol Phosphate 2 transport, no gene assigned.
- D-mannose inositol phosphate 2 [cytosol] <-> D-mannose inositol phosphate 2 [extracellular]. D-Mannose Inositol Phosphate 2 export, no gene assigned.
- pseudouridine [cytosol] <-> pseudouridine [extracellular]. pseudouridine export, no gene assigned.
- chitosan [cytosol] <-> chitosan [extracellular]. Chitosan export, no gene assigned.
- oxidized glutathione [cytosol] + 2 reduced glutathione [mitochondrion] <-> oxidized glutathione [mitochondrion] + 2 reduced glutathione [cytosol]. glutathione transport, no gene assigned.
- putrescine [cytosol] <-> putrescine [extracellular]. putrescine export, no gene assigned.
- fatty acid [lipid particle] <-> fatty acid [cytosol]. fatty acid transport, no gene assigned.
- fatty acid [cytosol] <-> fatty acid [endoplasmic reticulum]. fatti acid transport, no gene assigned.
- acyl-CoA [cytosol] <-> acyl-CoA [endoplasmic reticulum]. acyl-CoA transport, no gene assigned.
- oxaloacetate(2-) [cytosol] <-> oxaloacetate(2-) [peroxisome]. oxaloacetate(2-) transport, no gene assigned.
- 10-formyltetrahydrofolate(2-) [mitochondrion] <-> 10-formyltetrahydrofolate(2-) [cytosol]. 10-formyltetrahydrofolate(2-) transport, no gene assigned.
- benzene-1,2,4-triol [extracellular] <-> benzene-1,2,4-triol [cytosol]. benzene-1.2.4-triol export, no gene assigned.
- meso-butane-2,3-diol [cytosol] <-> meso-butane-2,3-diol [extracellular]. meso-butane-2.3-diol export, no gene assigned.
- 2-dehydropantoate [cytosol] <-> 2-dehydropantoate [mitochondrion]. 2-dehydropantoate transport, no gene assigned.
- 2-oxobutanoate [cytosol] <-> 2-oxobutanoate [mitochondrion]. 2-Oxobutanoate transport, no gene assigned.
- 2-oxoadipate(2-) [mitochondrion] + 2-oxoglutarate [cytosol] <-> 2-oxoadipate(2-) [cytosol] + 2-oxoglutarate [mitochondrion]. 2-oxoglutarate(2-)/2-oxoadipate(2-) transport, no gene assigned.
- 3-carboxy-3-hydroxy-4-methylpentanoate [cytosol] + H+ [cytosol] <-> 3-Carboxy-3-hydroxy-4-methylpentanoate [mitochondrion] + H+ [mitochondrion]. 3-Carboxy-3-hydroxy-4-methylpentanoate transport, no gene assigned.
- 3-methyl-2-oxobutanoate [mitochondrion] -> 3-methyl-2-oxobutanoate [cytosol]. 3-Methyl-2-oxobutanoate transport, no gene assigned.
- (S)-3-methyl-2-oxopentanoate [cytosol] <-> (S)-3-methyl-2-oxopentanoate [mitochondrion]. (S)-3-methyl-2-oxopentanoate transport, no gene assigned.
- H+ [cytosol] + 3-(methylthio)propionate [cytosol] <-> H+ [extracellular] + 3-(methylthio)propionate [extracellular]. 3-(methylthio)propionate export, no gene assigned.
- 4-hydroxybenzoate [cytosol] <-> 4-hydroxybenzoate [mitochondrion]. 4-Hydroxybenzoate transport, no gene assigned.
- 4-methyl-2-oxopentanoate [cytosol] <-> 4-methyl-2-oxopentanoate [mitochondrion]. 4-Methyl-2-oxopentanoate transport, no gene assigned.
- 5-amino-4-oxopentanoate [cytosol] <-> 5-amino-4-oxopentanoate [mitochondrion]. 5-amino-4-oxopentanoate transport, no gene assigned.
- acetoacetate [cytosol] <-> acetoacetate [extracellular]. Acetoacetate export, no gene assigned.
- acetaldehyde [mitochondrion] <-> acetaldehyde [cytosol]. Acetaldehyde transport, no gene assigned.
- ethyl acetate [cytosol] <-> ethyl acetate [extracellular]. ethyl acetate export, no gene assigned.
- N-acetyl-D-glucosamine [extracellular] <-> N-acetyl-D-glucosamine [cytosol]. N-Acetyl-D-glucosamine export, no gene assigned.
- N-acetyl-D-glucosamine [cytosol] <-> N-acetyl-D-glucosamine [lipid particle]. N-acetyl-D-glucosamine transport, no gene assigned.
- S-adenosyl-L-homocysteine zwitterion [cytosol] <-> S-adenosyl-L-homocysteine zwitterion [mitochondrion]. S-adenosyl-L-homocysteine zwitterion transport, no gene assigned.
- L-alanine zwitterion [cytosol] <-> L-alanine zwitterion [mitochondrion]. L-alanine zwitterion transport, no gene assigned.
- S-adenosyl-L-methionine zwitterion [cytosol] <-> S-adenosyl-L-methionine zwitterion [mitochondrion]. S-adenosyl-L-methionine zwitterion transport, no gene assigned.
- AMP(2-) [peroxisome] + ATP(4-) [cytosol] <-> AMP(2-) [cytosol] + ATP(4-) [peroxisome]. transport, no gene assigned.
- AMP(2-) [endoplasmic reticulum] + ATP(4-) [cytosol] <-> AMP(2-) [cytosol] + ATP(4-) [endoplasmic reticulum]. transport, no gene assigned.
- betaine aldehyde [extracellular] <-> betaine aldehyde [cytosol]. betaine aldehyde export, no gene assigned.
- (R,R)-butane-2,3-diol [cytosol] <-> (R,R)-butane-2,3-diol [extracellular]. (R.R)-butane-2.3-diol export, no gene assigned.
- biotinate [extracellular] + H+ [extracellular] <-> biotinate [cytosol] + H+ [cytosol]. biotin export, no gene assigned.
- CO2 [extracellular] <-> CO2 [cytosol]. carbon dioxide export, no gene assigned.
- CO2 [cytosol] <-> CO2 [mitochondrion]. carbon dioxide transport, no gene assigned.
- CO2 [nucleus] <-> CO2 [cytosol]. carbon dioxide transport, no gene assigned.
- CO2 [cytosol] <-> CO2 [endoplasmic reticulum]. carbon dioxide transport, no gene assigned.
- coenzyme A(4-) [cytosol] <-> coenzyme A(4-) [endoplasmic reticulum]. coenzyme A(4-) transport, no gene assigned.
- H+ [cytosol] + (R)-lactate [cytosol] <-> H+ [mitochondrion] + (R)-lactate [mitochondrion]. (R)-lactate transport, no gene assigned.
- iron(2+) [extracellular] + 2 H+ [extracellular] <-> iron(2+) [cytosol] + 2 H+ [cytosol]. iron(2+) export, no gene assigned.
- iron(2+) [cytosol] <-> iron(2+) [mitochondrion]. iron(2+) transport, no gene assigned.
- formate [mitochondrion] <-> formate [cytosol]. Formate transport, no gene assigned.
- formate [cytosol] <-> formate [endoplasmic reticulum]. Formate transport, no gene assigned.
- 2-trans,6-trans-farnesyl diphosphate(3-) [cytosol] <-> 2-trans,6-trans-farnesyl diphosphate(3-) [mitochondrion]. 2-trans.6-trans-farnesyl diphosphate(3-) transport, no gene assigned.
- 2-trans,6-trans-farnesyl diphosphate(3-) [cytosol] <-> 2-trans,6-trans-farnesyl diphosphate(3-) [endoplasmic reticulum]. 2-trans.6-trans-farnesyl diphosphate(3-) transport, no gene assigned.
- fumarate(2-) [extracellular] + 2 H+ [extracellular] <-> fumarate(2-) [cytosol] + 2 H+ [cytosol]. fumarate(2-) export, no gene assigned.
- glycolaldehyde [extracellular] <-> glycolaldehyde [cytosol]. Glycolaldehyde export, no gene assigned.
- alpha-D-glucose [extracellular] <-> alpha-D-glucose [cytosol]. D-glucose export, no gene assigned.
- sn-glycerol 3-phosphate(2-) [cytosol] <-> sn-glycerol 3-phosphate(2-) [peroxisome]. sn-glycerol 3-phosphate(2-) transport, no gene assigned.
- glycerol [cytosol] -> glycerol [mitochondrion]. Glycerol transport, no gene assigned.
- glycine zwitterion [cytosol] <-> glycine zwitterion [mitochondrion]. glycine zwitterion transport, no gene assigned.
- H2O [extracellular] <-> H2O [cytosol]. water export, no gene assigned.
- H2O [lipid particle] <-> H2O [cytosol]. water transport, no gene assigned.
- H2O [cytosol] <-> H2O [mitochondrion]. water transport, no gene assigned.
- H2O [nucleus] <-> H2O [cytosol]. water transport, no gene assigned.
- H2O [cytosol] <-> H2O [endoplasmic reticulum]. water transport, no gene assigned.
- H2O [peroxisome] <-> H2O [cytosol]. water transport, no gene assigned.
- (2R)-homocitrate(3-) [cytosol] -> (2R)-homocitrate(3-) [mitochondrion]. (2R)-homocitrate(3-) transport, no gene assigned.
- H+ [cytosol] + hexanoate [cytosol] <-> H+ [extracellular] + hexanoate [extracellular]. hexanoate export, no gene assigned.
- L-isoleucine zwitterion [mitochondrion] + H+ [cytosol] -> L-isoleucine zwitterion [cytosol] + H+ [mitochondrion]. L-isoleucine zwitterion transport, no gene assigned.
- 3-(indol-3-yl)pyruvate [extracellular] <-> 3-(indol-3-yl)pyruvate [cytosol]. 3-(indol-3-yl)pyruvate export, no gene assigned.
- H+ [extracellular] + inosine [extracellular] <-> H+ [cytosol] + inosine [cytosol]. Inosine export, no gene assigned.
- isopentenyl diphosphate [cytosol] <-> isopentenyl diphosphate [mitochondrion]. isopentenyl diphosphate(3-) transport, no gene assigned.
- kynurenate [extracellular] <-> kynurenate [cytosol]. kynurenate export, no gene assigned.
- L-leucine zwitterion [mitochondrion] + H+ [mitochondrion] -> L-leucine zwitterion [cytosol] + H+ [cytosol]. L-leucine zwitterion transport, no gene assigned.
- ammonium [extracellular] <-> ammonium [cytosol]. Ammonium export, no gene assigned.
- ammonium [cytosol] <-> ammonium [mitochondrion]. Ammonium transport, no gene assigned.
- dioxygen [extracellular] <-> dioxygen [cytosol]. dioxygen export, no gene assigned.
- dioxygen [cytosol] <-> dioxygen [mitochondrion]. dioxygen transport, no gene assigned.
- dioxygen [cytosol] <-> dioxygen [endoplasmic reticulum]. dioxygen transport, no gene assigned.
- 4alpha-hydroxymethyl-5alpha-cholesta-8,24-dien-3beta-ol [endoplasmic reticulum] + 2 ferrocytochrome b5 [cytosol] + 2 H+ [endoplasmic reticulum] + dioxygen [endoplasmic reticulum] -> 4alpha-formyl-5alpha-cholesta-8,24-dien-3beta-ol [endoplasmic reticulum] + 2 ferricytochrome b5 [cytosol] + 2 H2O [endoplasmic reticulum]. methylsterol monooxygenase (1.14.18.9), no gene assigned.
- 4alpha-formyl-5alpha-cholesta-8,24-dien-3beta-ol [endoplasmic reticulum] + 2 ferrocytochrome b5 [cytosol] + H+ [endoplasmic reticulum] + dioxygen [endoplasmic reticulum] -> 2 ferricytochrome b5 [cytosol] + H2O [endoplasmic reticulum] + 4alpha-carboxy-5alpha-cholesta-8,24-dien-3beta-ol [endoplasmic reticulum]. methylsterol monooxygenase (1.14.18.9), no gene assigned.
- ferricytochrome b5 [cytosol] <-> ferricytochrome b5 [mitochondrion]. ferricytochrome b5 transport, no gene assigned.
- ferricytochrome b5 [cytosol] <-> ferricytochrome b5 [endoplasmic reticulum]. ferricytochrome b5 transport, no gene assigned.
- 4alpha-methylzymosterol [endoplasmic reticulum] + 2 ferrocytochrome b5 [cytosol] + 2 H+ [endoplasmic reticulum] + dioxygen [endoplasmic reticulum] -> 4alpha-hydroxymethyl-5alpha-cholesta-8,24-dien-3beta-ol [endoplasmic reticulum] + 2 ferricytochrome b5 [cytosol] + H2O [endoplasmic reticulum]. methylsterol monooxygenase (1.14.18.9), no gene assigned.
- 4alpha-formyl-4beta-methyl-5alpha-cholesta-8,24-dien-3beta-ol [endoplasmic reticulum] + 2 ferrocytochrome b5 [cytosol] + H+ [endoplasmic reticulum] + dioxygen [endoplasmic reticulum] -> 4beta-methylzymosterol-4alpha-carboxylate [endoplasmic reticulum] + 2 ferricytochrome b5 [cytosol] + H2O [endoplasmic reticulum]. methylsterol monooxygenase (1.14.18.9), no gene assigned.
- 4alpha-hydroxymethyl-4beta-methyl-5alpha-cholesta-8,24-dien-3beta-ol [endoplasmic reticulum] + 2 ferrocytochrome b5 [cytosol] + 2 H+ [endoplasmic reticulum] + dioxygen [endoplasmic reticulum] -> 4alpha-formyl-4beta-methyl-5alpha-cholesta-8,24-dien-3beta-ol [endoplasmic reticulum] + 2 ferricytochrome b5 [cytosol] + 2 H2O [endoplasmic reticulum]. methylsterol monooxygenase (1.14.18.9), no gene assigned.
- dioxygen [cytosol] <-> dioxygen [peroxisome]. dioxygen transport, no gene assigned.
- H+ [cytosol] + L-ornithinium(1+) [mitochondrion] <-> H+ [mitochondrion] + L-ornithinium(1+) [cytosol]. L-ornithinium(1+) transport, no gene assigned.
- phosphatidate [cytosol] <-> phosphatidate [mitochondrion]. phosphatidate(2-) transport, no gene assigned.
- tetrahydropteroyltri-L-glutamate(4-) [cytosol] <-> tetrahydropteroyltri-L-glutamate(4-) [extracellular]. tetrahydropteroyltri-L-glutamate(4-) transport, no gene assigned.
- all-trans-pentaprenyl diphosphate(3-) [cytosol] <-> all-trans-pentaprenyl diphosphate(3-) [mitochondrion]. all-trans-pentaprenyl diphosphate(3-) transport, no gene assigned.
- H+ [extracellular] + phosphate [extracellular] <-> H+ [cytosol] + phosphate [cytosol]. hydrogenphosphate export, no gene assigned.
- H+ [cytosol] + phosphate [cytosol] <-> H+ [mitochondrion] + phosphate [mitochondrion]. hydrogenphosphate transport, no gene assigned.
- H+ [extracellular] + (R)-pantothenate [extracellular] <-> H+ [cytosol] + (R)-pantothenate [cytosol]. (R)-pantothenate export, no gene assigned.
- protoporphyrinogen(2-) [cytosol] <-> protoporphyrinogen(2-) [mitochondrion]. protoporphyrinogen(2-) transport, no gene assigned.
- H+ [cytosol] + pyruvate [cytosol] <-> H+ [mitochondrion] + pyruvate [mitochondrion]. Pyruvate transport, no gene assigned.
- NADP(3-) [cytosol] <-> NADP(3-) [endoplasmic reticulum]. NADP(3-) transport, no gene assigned.
- NADP(3-) [cytosol] + ATP(4-) [cytosol] <-> NADP(3-) [endoplasmic reticulum] + AMP(2-) [endoplasmic reticulum] + diphosphate(3-) [endoplasmic reticulum]. NADP(3-) transport, no gene assigned.
- diphosphate(3-) [cytosol] <-> diphosphate(3-) [endoplasmic reticulum]. diphosphate transport, no gene assigned.
- NADPH(4-) [cytosol] <-> NADPH(4-) [endoplasmic reticulum]. NADPH(4-) transport, no gene assigned.
- sulfate [extracellular] <-> sulfate [cytosol]. Sulfate export, no gene assigned.
- sulfate [cytosol] <-> sulfate [peroxisome]. sulfate transport, no gene assigned.
- H+ [cytosol] + spermine(4+) [extracellular] <-> H+ [extracellular] + spermine(4+) [cytosol]. spermine export, no gene assigned.
- phosphate [mitochondrion] + succinate(2-) [cytosol] -> phosphate [cytosol] + succinate(2-) [mitochondrion]. succinate(2-) transport, no gene assigned.
- H+ [cytosol] <-> H+ [extracellular]. hydrogen export, no gene assigned.
- H+ [nucleus] <-> H+ [cytosol]. hydrogen transport, no gene assigned.
- H+ [cytosol] <-> H+ [endoplasmic reticulum]. hydrogen transport, no gene assigned.
- H+ [cytosol] <-> H+ [peroxisome]. hydrogen transport, no gene assigned.
- (6S)-5,6,7,8-tetrahydrofolate [cytosol] <-> (6S)-5,6,7,8-tetrahydrofolate [mitochondrion]. (6S)-5.6.7.8-tetrahydrofolate(2-) transport, no gene assigned.
- L-valine zwitterion [cytosol] + H+ [cytosol] <-> L-valine zwitterion [mitochondrion] + H+ [mitochondrion]. L-valine zwitterion transport, no gene assigned.
- vinylbenzene [cytosol] <-> vinylbenzene [extracellular]. vinylbenzene export, no gene assigned.
- zymosterol [lipid particle] <-> zymosterol [cytosol]. zymosterol transport, no gene assigned.
- zymosterol [endoplasmic reticulum] <-> zymosterol [cytosol]. zymosterol transport, no gene assigned.
- 2-deoxy-D-ribose 5-phosphate [cytosol] <-> 2-deoxy-D-ribose 5-phosphate [extracellular]. 2-Deoxy-D-ribose 5-phosphate export, no gene assigned.
- diphosphate(3-) [peroxisome] <-> diphosphate(3-) [cytosol]. diphosphate(3-) transport, no gene assigned.
- diphosphate(3-) [cytosol] <-> diphosphate(3-) [nucleus]. diphosphate(3-) transport, no gene assigned.
- hexadecanal [cytosol] <-> hexadecanal [extracellular]. hexadecanal export, no gene assigned.
- N-acetyl-L-glutamate(2-) [mitochondrion] -> N-acetyl-L-glutamate(2-) [cytosol]. N-acetyl-L-glutamate(2-) transport, no gene assigned.
- N-acetyl-L-glutamate(2-) [cytosol] -> N-acetyl-L-glutamate(2-) [extracellular]. N-acetyl-L-glutamate(2-) export, no gene assigned.
- cholesterol ester [lipid particle] <-> cholesterol ester [cytosol]. cholesterol ester transport, no gene assigned.
- cholesterol [lipid particle] <-> cholesterol [cytosol]. cholesterol transport, no gene assigned.
- L-methionine (R)-S-oxide [cytosol] <-> L-methionine (R)-S-oxide [extracellular]. L-methionine (R)-S-oxide export, no gene assigned.
- 3-hydroxy-3-methylglutarate [cytosol] <-> 3-hydroxy-3-methylglutarate [extracellular]. 3-hydroxy-3-methylglutarate export, no gene assigned.
- crotanate [cytosol] <-> corotanate [extracellular]. corotanate export, no gene assigned.
- 1-methylnicotinamide [cytosol] <-> 1-methylnicotinamide [extracellular]. 1-methylnicotinamide export, no gene assigned.
- Fe(II)-heme o [cytosol] <-> Fe(II)-heme o [extracellular]. Fe(II)-heme o export, no gene assigned.
- cyanamide [cytosol] <-> cyanamide [extracellular]. cyanamide export, no gene assigned.
- FAD(3-) [cytosol] <-> FAD(3-) [extracellular]. FAD(3-) export, no gene assigned.
- all-trans-octaprenyl diphosphate(3-) [cytosol] <-> all-trans-octaprenyl diphosphate(3-) [extracellular]. all-trans-octaprenyl diphosphate(3-) export, no gene assigned.
- 1D-myo-inositol 1,4-bisphosphate(4-) [cytosol] <-> 1D-myo-inositol 1,4-bisphosphate(4-) [extracellular]. 1D-myo-inositol 1,4-bisphosphate(4-) export, no gene assigned.
- carbon monoxide [cytosol] <-> carbon monoxide [extracellular]. carbon monoxide export, no gene assigned.
- acetate [mitochondrion] <-> acetate [cytosol]. transport of acetate, no gene assigned.
- acetate [cytosol] <-> acetate [nucleus]. acetate transport, no gene assigned.
- ergosteryl 3-beta-D-glucoside [cytosol] <-> ergosteryl 3-beta-D-glucoside [extracellular]. ergosteryl 3-beta-D-glucoside export, no gene assigned.
- N-acetyl-D-phenylalanine [cytosol] <-> N-acetyl-D-phenylalanine [extracellular]. N-acetyl-D-phenylalanine export, no gene assigned.
- cardiolipin(2-) [mitochondrion] -> 1.3519 cardiolipin backbone [cytosol] + 1.02169 chain [cytosol]. cardiolipin SLIME rxn, no gene assigned.
- 2 H+ [cytosol] + succinate(2-) [cytosol] <-> 2 H+ [nucleus] + succinate(2-) [nucleus]. succinate(2-) transport, no gene assigned.
- succinate(2-) [cytosol] <-> succinate(2-) [nucleus]. succinate(2-) transport, no gene assigned.
- O-phosphonatoethanaminium(1-) [cytosol] <-> O-phosphonatoethanaminium(1-) [endoplasmic reticulum]. O-phosphonatoethanaminium(1-) transport, no gene assigned.
- 3-dehydrosphinganinium(1+) [cytosol] <-> 3-dehydrosphinganinium(1+) [endoplasmic reticulum]. 3-dehydrosphinganinium(1+) transport, no gene assigned.
- all-trans-octaprenyl diphosphate(3-) [cytosol] <-> all-trans-octaprenyl diphosphate(3-) [mitochondrion]. all-trans-octaprenyl diphosphate(3-) transport, no gene assigned.
- GDP-alpha-D-mannose(2-) [cytosol] <-> GDP-alpha-D-mannose(2-) [endoplasmic reticulum]. GDP-alpha-D-mannose(2-) transport, no gene assigned.
- L-lysinium [cytosol] <-> L-lysinium [peroxisome]. L-lysinium transport, no gene assigned.
- 2-monoglyceride [cytosol] <-> 2-monoglyceride [endoplasmic reticulum]. 2-monoglyceride transport, no gene assigned.
- Chitin monomer [cytosol] <-> Chitin monomer [lipid particle]. chitin transport, no gene assigned.
- sulfite [cytosol] <-> sulfite [peroxisome]. sulfite transport, no gene assigned.
- ferrocytochrome b5 [cytosol] <-> ferrocytochrome b5 [mitochondrion]. ferrocytochrome b5 transport, no gene assigned.
- ferrocytochrome b5 [cytosol] <-> ferrocytochrome b5 [endoplasmic reticulum]. ferrocytochrome b5 transport, no gene assigned.
- L-lysinium [cytosol] <-> L-lysinium [nucleus]. L-lysinium transport, no gene assigned.
- L-kynurenine [cytosol] <-> L-kynurenine [mitochondrion]. L-kynurenine transport, no gene assigned.
- 3-hydroxy-L-kynurenine [cytosol] <-> 3-hydroxy-L-kynurenine [mitochondrion]. 3-hydroxy-L-kynurenine transport, no gene assigned.
- CDP-choline(1-) [cytosol] <-> CDP-choline(1-) [nucleus]. CDP-choline(1-) transport, no gene assigned.
- CDP-choline(1-) [cytosol] <-> CDP-choline(1-) [endoplasmic reticulum]. CDP-choline(1-) transport, no gene assigned.
- L-threonine zwitterion [cytosol] + H+ [cytosol] <-> L-threonine zwitterion [mitochondrion] + H+ [mitochondrion]. L-threonine zwitterion transport, no gene assigned.
- L-saccharopinate [cytosol] <-> L-saccharopinate [peroxisome]. L-saccharopinate transport, no gene assigned.
- L-phenylalanine zwitterion [mitochondrion] + H+ [mitochondrion] -> L-phenylalanine zwitterion [cytosol] + H+ [cytosol]. L-phenylalanine zwitterion transport, no gene assigned.
- keto-phenylpyruvate [cytosol] -> keto-phenylpyruvate [mitochondrion]. keto-phenylpyruvate transport, no gene assigned.
- Fe(II)-heme o [cytosol] <-> Fe(II)-heme o [mitochondrion]. Fe(II)-heme o transport, no gene assigned.
- ceramide A (C24) [cytosol] <-> ceramide A (C24) [endoplasmic reticulum]. ceramide-1 (C24) transport, no gene assigned.
- ceramide B (C24) [cytosol] <-> ceramide B (C24) [endoplasmic reticulum]. ceramide-2 (C24) transport, no gene assigned.
- phytosphingosine(1+) [cytosol] <-> phytosphingosine(1+) [endoplasmic reticulum]. phytosphingosine(1+) transport, no gene assigned.
- CTP(4-) [endoplasmic reticulum] <-> CTP(4-) [cytosol]. CTP(4-) transport, no gene assigned.
- CMP(2-) [mitochondrion] + CTP(4-) [cytosol] + 2 H+ [cytosol] -> CMP(2-) [cytosol] + CTP(4-) [mitochondrion] + 2 H+ [mitochondrion]. CMP(2-) transport, no gene assigned.
- CMP(2-) [endoplasmic reticulum] <-> CMP(2-) [cytosol]. CMP(2-) transport, no gene assigned.
- CTP(4-) [cytosol] <-> CTP(4-) [nucleus]. CTP(4-) transport, no gene assigned.
- CDP(3-) [endoplasmic reticulum] <-> CDP(3-) [cytosol]. CDP(3-) transport, no gene assigned.
- S-adenosyl-L-methionine zwitterion [cytosol] <-> S-adenosyl-L-methionine zwitterion [endoplasmic reticulum]. S-adenosyl-L-methionine zwitterion transport, no gene assigned.
- S-adenosyl-L-homocysteine zwitterion [cytosol] <-> S-adenosyl-L-homocysteine zwitterion [endoplasmic reticulum]. S-adenosyl-L-homocysteine zwitterion transport, no gene assigned.
- sn-glycero-3-phosphocholine [cytosol] <-> sn-glycero-3-phosphocholine [endoplasmic reticulum]. sn-glycero-3-phosphocholine transport, no gene assigned.
- sn-glycero-3-phosphoethanolamine zwitterion [cytosol] <-> sn-glycero-3-phosphoethanolamine zwitterion [endoplasmic reticulum]. sn-glycero-3-phosphoethanolamine zwitterion transport, no gene assigned.
- GDP(3-) [cytosol] <-> GDP(3-) [endoplasmic reticulum]. GDP(3-) transport, no gene assigned.
- Mannan [cytosol] <-> Mannan [endoplasmic reticulum]. (1->4)-beta-D-mannan transport, no gene assigned.
- all-trans-hexaprenyl diphosphate [cytosol] <-> all-trans-hexaprenyl diphosphate [endoplasmic reticulum]. all-trans-hexaprenyl diphosphate transport, no gene assigned.
- isopentenyl diphosphate [cytosol] <-> isopentenyl diphosphate [endoplasmic reticulum]. isopentenyl diphosphate transport, no gene assigned.
- phosphatidate [cytosol] <-> phosphatidate [endoplasmic reticulum]. phosphatidate(2-) transport, no gene assigned.
- myo-Inositol [cytosol] <-> myo-Inositol [endoplasmic reticulum]. myo-Inositol transport, no gene assigned.
- 1-phosphatidyl-1D-myo-inositol 3-phosphate(3-) [cytosol] <-> 1-phosphatidyl-1D-myo-inositol 3-phosphate(3-) [endoplasmic reticulum]. 1-phosphatidyl-1D-myo-inositol 3-phosphate(3-) transport, no gene assigned.
- ATP(4-) [cytosol] <-> ATP(4-) [nucleus]. ATP(4-) transport, no gene assigned.
- 1-phosphatidyl-1D-myo-inositol(1-) [cytosol] <-> 1-phosphatidyl-1D-myo-inositol(1-) [nucleus]. 1-phosphatidyl-1D-myo-inositol(1-) transport, no gene assigned.
- 1-phosphatidyl-1D-myo-inositol 4,5-bisphosphate(5-) [cytosol] <-> 1-phosphatidyl-1D-myo-inositol 4,5-bisphosphate(5-) [nucleus]. 1-phosphatidyl-1D-myo-inositol 4,5-bisphosphate(5-) transport, no gene assigned.
- NMN(-) [cytosol] <-> NMN(-) [nucleus]. NMN(-) transport, no gene assigned.
- choline phosphate(1-) [cytosol] <-> choline phosphate(1-) [nucleus]. choline phosphate(1-) transport, no gene assigned.
- N(6)-acetyl-L-lysine [cytosol] <-> N(6)-acetyl-L-lysine [nucleus]. N(6)-acetyl-L-lysine transport, no gene assigned.
- L-aspartate [cytosol] + L-glutamate [mitochondrion] -> L-aspartate [mitochondrion] + L-glutamate [cytosol]. L-glutamate(1-) transport, no gene assigned.
- L-aspartate [mitochondrion] + H+ [mitochondrion] -> L-aspartate [cytosol] + H+ [cytosol]. L-aspartate transport, no gene assigned.
- L-aspartate [cytosol] + L-glutamate [peroxisome] -> L-aspartate [peroxisome] + L-glutamate [cytosol]. L-glutamate(1-) transport, no gene assigned.
- L-glutamate [cytosol] + H+ [cytosol] <-> L-glutamate [mitochondrion] + H+ [mitochondrion]. L-glutamate(1-) transport, no gene assigned.